O-glycan metabolism in Homo sapiens
Subsystem of blankName (saracardoso/Metabolic_Models), a genome-scale metabolic model of Homo sapiens. It holds 19 reactions and 33 genes.

- [protein] + serine → [protein]-L-serine + H2O in the cytosol. MAR07197, no gene assigned. Closed in the default model.
- [protein]-L-serine + UDP-N-acetyl-D-galactosamine → H+ + Tn-antigen + UDP in the Golgi apparatus. MAR07436 (EC 2.4.1.41), encoded by GALNT16 or GALNTL5 or GALNT7 or GALNT18 or GALNT3 or GALNT12 or GALNT8 or GALNT15 or GALNT5 or GALNT6 or GALNT1 or GALNT2 or GALNT13 or GALNT14 or GALNT10 or GALNTL6 or GALNT11 or GALNT9 or GALNT17 or GALNT4 or POC1B-GALNT4.
- Tn-antigen + UDP-N-acetylglucosamine → core 3 + H+ + UDP in the Golgi apparatus. MAR07174 (EC 2.4.1.147), encoded by B3GNT6. Closed in the default model.
- core 3 + UDP-N-acetylglucosamine → core 4 + H+ + UDP in the Golgi apparatus. MAR07175 (EC 2.4.1.148), encoded by GCNT3 or B3GNT6. Closed in the default model.
- Tn-antigen + UDP-N-acetylglucosamine → G00031 + H+ + UDP in the Golgi apparatus. MAR07180 (EC 2.4.1.102), encoded by GCNT3 or GCNT4 or GCNT1. Closed in the default model.
- G00031 + UDP-galactose → G00032 + H+ + UDP in the Golgi apparatus. MAR07181 (EC 2.4.1.-), encoded by B4GALT5. Closed in the default model.
- CMP-N-acetylneuraminate + Tn-antigen → CMP + H+ + sialyl-Tn antigen in the Golgi apparatus. MAR07183 (EC 2.4.99.3), encoded by ST6GALNAC1.
- Tn-antigen + UDP-galactose → H+ + T-antigen + UDP in the Golgi apparatus. MAR07438 (EC 2.4.1.122), encoded by C1GALT1 or C1GALT1C1. Closed in the default model.
- CMP-N-acetylneuraminate + T-antigen → CMP + H+ + sialyl-T antigen in the Golgi apparatus. MAR07171 (EC 2.4.99.4), encoded by ST3GAL1 or ST3GAL4 or ST3GAL2. Closed in the default model.
- CMP-N-acetylneuraminate + sialyl-T antigen → CMP + disialyl-T antigen + H+ in the Golgi apparatus. MAR07172 (EC 2.4.99.3), encoded by ST6GALNAC1. Closed in the default model.
- T-antigen + UDP-N-acetylglucosamine → core 2 + H+ + UDP in the Golgi apparatus. MAR07440 (EC 2.4.1.102), encoded by GCNT3 or GCNT4 or GCNT1. Closed in the default model.
- core 2 + UDP-N-acetylglucosamine → glcnac-alpha-1,4-core 2 + H+ + UDP in the Golgi apparatus. MAR08255 (EC 2.4.1.-), encoded by A4GNT. Closed in the default model.
- T-antigen + UDP-N-acetylglucosamine → glcnac-alpha-1,4-core 1 + H+ + UDP in the Golgi apparatus. MAR08254 (EC 2.4.1.-), encoded by A4GNT. Closed in the default model.
- Tn-antigen + UDP-N-acetyl-D-galactosamine → core 5 + H+ + UDP in the Golgi apparatus. MAR08256, no gene assigned. Closed in the default model.
- Tn-antigen + UDP-N-acetylglucosamine → core 6 + H+ + UDP in the Golgi apparatus. MAR08257, encoded by GCNT1. Closed in the default model.
- core 6 + UDP-galactose → F1alpha + H+ + UDP in the Golgi apparatus. MAR08258, no gene assigned. Closed in the default model.
- Tn-antigen + UDP-N-acetyl-D-galactosamine → core 7 + H+ + UDP in the Golgi apparatus. MAR08260, no gene assigned. Closed in the default model.
- Tn-antigen + UDP-galactose → core 8 + H+ + UDP in the Golgi apparatus. MAR08261, no gene assigned. Closed in the default model.
- UDP-N-acetyl-D-galactosamine + Protein-Linked Serine Or Threonine Residue (O-Glycosylation Site) → H+ + Tn-antigen + UDP in the Golgi apparatus. Galnac Transferase, Golgi Apparatus (EC 2.4.1.41), encoded by GALNT7 or GALNT3 or GALNT12 or GALNT8 or GALNT15 or GALNT5 or GALNT6 or GALNT1 or GALNT2 or GALNT13 or GALNT14 or GALNT10 or GALNT11 or GALNT9 or GALNT4. PMID 10767557, 12417297, 12507512, 12634319, 15147861, 9765313.